# Carbon fixation in photosynthetic organisms - Pseudomonas aeruginosa PAO1-VE13
KEGG pathway paev00710
Organism: Pseudomonas aeruginosa PAO1-VE13 (Prokaryotes > Bacteria > other Gammaproteobacteria > Pseudomonas)
Projected from a reference pathway through KEGG orthologs, so not all of it need apply to this organism.
Class: Metabolism > Energy metabolism

Reductive pentose phosphate cycle (Calvin cycle) (module M00165, partly present):
1) CO2 + D-Ribulose 1,5-bisphosphate => 3-Phospho-D-glycerate. Reaction R00024. No gene is listed for this step.
2) 3-Phospho-D-glycerate => 3-Phospho-D-glyceroyl phosphate. ATP + 3-Phospho-D-glycerate <=> ADP + 3-Phospho-D-glyceroyl phosphate (R01512, EC 2.7.2.3). Catalysed by phosphoglycerate kinase: pgk (N297_565).
3) 3-Phospho-D-glyceroyl phosphate => D-Glyceraldehyde 3-phosphate. D-Glyceraldehyde 3-phosphate + Orthophosphate + NAD+ <=> 3-Phospho-D-glyceroyl phosphate + NADH + H+ (R01061, EC 1.2.1.12). Catalysed by glyceraldehyde 3-phosphate dehydrogenase (phosphorylating): gap (N297_3107), gap (N297_3306).
4) D-Glyceraldehyde 3-phosphate <=> Glycerone phosphate (R01015, EC 5.3.1.1). Catalysed by triosephosphate isomerase (TIM): tpiA (N297_4913).
5) D-Glyceraldehyde 3-phosphate + Glycerone phosphate => D-Fructose 1,6-bisphosphate. D-Fructose 1,6-bisphosphate <=> Glycerone phosphate + D-Glyceraldehyde 3-phosphate (R01068, EC 4.1.2.13). Catalysed by fructose-bisphosphate aldolase, class II: fba (N297_568).
6) D-Fructose 1,6-bisphosphate => D-Fructose 6-phosphate. D-Fructose 1,6-bisphosphate + H2O <=> D-Fructose 6-phosphate + Orthophosphate (R00762, EC 3.1.3.11). Catalysed by fructose-1,6-bisphosphatase I: N297_5283.
7) D-Fructose 6-phosphate + D-Glyceraldehyde 3-phosphate <=> D-Erythrose 4-phosphate + D-Xylulose 5-phosphate (R01067, EC 2.2.1.1). Catalysed by transketolase: tkt (N297_561).
8) D-Erythrose 4-phosphate + Glycerone phosphate => Sedoheptulose 1,7-bisphosphate. Sedoheptulose 1,7-bisphosphate <=> Glycerone phosphate + D-Erythrose 4-phosphate (R01829, EC 4.1.2.13). Catalysed by fructose-bisphosphate aldolase, class II: fba.
9) From the product of step 7: D-Erythrose 4-phosphate + D-Fructose 6-phosphate => Sedoheptulose 7-phosphate + D-Glyceraldehyde 3-phosphate. Sedoheptulose 7-phosphate + D-Glyceraldehyde 3-phosphate <=> D-Erythrose 4-phosphate + D-Fructose 6-phosphate (R08575, EC 2.2.1.2). Catalysed by transaldolase: tal (N297_2896).
10) From the product of step 8: Sedoheptulose 1,7-bisphosphate => Sedoheptulose 7-phosphate. Reaction R01845. No gene is listed for this step.
11) Sedoheptulose 7-phosphate + D-Glyceraldehyde 3-phosphate <=> D-Ribose 5-phosphate + D-Xylulose 5-phosphate (R01641, EC 2.2.1.1). Catalysed by transketolase: tkt.
12) D-Ribose 5-phosphate <=> D-Ribulose 5-phosphate (R01056, EC 5.3.1.6). Catalysed by ribose 5-phosphate isomerase A: rpiA (N297_338).
13) From the product of step 11: D-Xylulose 5-phosphate => D-Ribulose 5-phosphate. D-Ribulose 5-phosphate <=> D-Xylulose 5-phosphate (R01529, EC 5.1.3.1). Catalysed by ribulose-phosphate 3-epimerase: rpe (N297_622).
14) D-Ribulose 5-phosphate => D-Ribulose 1,5-bisphosphate. Reaction R01523. No gene is listed for this step.

C4-dicarboxylic acid cycle, phosphoenolpyruvate carboxykinase type (module M00170, partly present):
1) Phosphoenolpyruvate => Oxaloacetate. Orthophosphate + Oxaloacetate <=> H2O + Phosphoenolpyruvate + CO2 (R00345, EC 4.1.1.31). Catalysed by phosphoenolpyruvate carboxylase: N297_3811.
2) Oxaloacetate <=> L-Aspartate. Reaction R00355. No gene is listed for this step.
3) L-Aspartate <=> Oxaloacetate. Reaction R00355. No gene is listed for this step.
4) Oxaloacetate => Phosphoenolpyruvate. ATP + Oxaloacetate <=> ADP + Phosphoenolpyruvate + CO2 (R00341, EC 4.1.1.49). Catalysed by phosphoenolpyruvate carboxykinase (ATP): pckA (N297_5370).

Further reactions:
- (S)-Malate <=> Pyruvate + CO2. (S)-Malate + NADP+ <=> Pyruvate + CO2 + NADPH + H+ (R00216, EC 1.1.1.40). Catalysed by malate dehydrogenase (oxaloacetate-decarboxylating)(NADP+): N297_5219.
